Biosynthesis of cofactors - Mycoplasma phocoeninasale
KEGG pathway mphn01240
Organism: Mycoplasma phocoeninasale (Prokaryotes > Bacteria > Mycoplasmatota > Mycoplasma)
Derived from the reference map by orthology, which does not show that the pathway is active here.
Only part of this genome's gene assignments is listed here.
Class: Pathway map

## Reactions
5-Amino-6-(5'-phospho-D-ribitylamino)uracil => 5-Amino-6-(1-D-ribitylamino)uracil. 5-Amino-6-(5'-phospho-D-ribitylamino)uracil + H2O <=> 5-Amino-6-(1-D-ribitylamino)uracil + Orthophosphate (R07280, EC 3.1.3.104). Catalysed by 5-amino-6-(5-phospho-D-ribitylamino)uracil phosphatase: HGG64_02180.
Riboflavin => FMN. ATP + Riboflavin <=> ADP + FMN (R00549, EC 2.7.1.26). Catalysed by riboflavin kinase / FMN adenylyltransferase: HGG64_00015.
FMN => FAD. ATP + FMN <=> Diphosphate + FAD (R00161, EC 2.7.7.2). Catalysed by riboflavin kinase / FMN adenylyltransferase: HGG64_00015.
Adenylyl-[sulfur-carrier protein] => Thiocarboxy-[sulfur-carrier protein]. [Enzyme]-S-sulfanylcysteine + Adenylyl-[sulfur-carrier protein] + Reduced acceptor <=> AMP + Thiocarboxy-[sulfur-carrier protein] + [Enzyme]-cysteine + Acceptor (R07461, EC 2.8.1.4). Catalysed by tRNA uracil 4-sulfurtransferase: thiI (HGG64_01985).
Nicotinate D-ribonucleotide => Deamino-NAD+. ATP + Nicotinate D-ribonucleotide <=> Diphosphate + Deamino-NAD+ (R03005, EC 2.7.7.18). Catalysed by nicotinate-nucleotide adenylyltransferase: HGG64_02640.
Deamino-NAD+ => NAD+. ATP + Deamino-NAD+ + Ammonia <=> AMP + Diphosphate + NAD+ (R00189, EC 6.3.1.5). Catalysed by NAD+ synthase: nadE (HGG64_03165).
